One subsystem of AGORA2 Mycobacterium abscessus 3A 0810 R, a genome-scale metabolic model of Mycobacterium abscessus 3A 0810 R, version 2.01: 8 reactions and 13 genes.
Reactions are grouped by the subsystem they have in other AGORA2 strains.

1. Erythrose 4-phosphate dehydrogenase, EC 1.2.1.72
   D-Erythrose 4-phosphate + Water + Nicotinamide adenine dinucleotide <=> 4-Phospho-D-erythronate + 2 proton + Nicotinamide adenine dinucleotide - reduced  (cytoplasm)
   Genes: 1001717.3.2867.peg

2. Erythronate 4-phosphate (4per) dehydrogenase, EC 1.1.1.290
   4-Phospho-D-erythronate + Nicotinamide adenine dinucleotide <=> proton + Nicotinamide adenine dinucleotide - reduced + 2-Oxo-3-hydroxy-4-phosphobutanoate  (cytoplasm)
   Genes: 1001717.3.3466_4.peg or 1001717.3.4601_4.peg or 1001717.3.4679_4.peg

3. O-Phospho-4-hydroxy-L-threonine:2-oxoglutarate aminotransferase, EC 2.6.1.52
   L-glutamate + 2-Oxo-3-hydroxy-4-phosphobutanoate <=> 2-Oxoglutarate + O-Phospho-4-hydroxy-L-threonine  (cytoplasm)
   Genes: 1001717.3.930.peg

4. 4-Hydroxy-L-threonine synthase, EC 4.2.3.1
   Water + O-Phospho-4-hydroxy-L-threonine => 4-Hydroxy-L-threonine + hydrogenphosphate  (cytoplasm)
   Genes: HJ95_RS18620

5. Pyridoxine 5-Phosphate Oxidase, EC 1.4.3.5
   O2 + Pyridoxine 5-phosphate => Hydrogen peroxide + Pyridoxal 5-phosphate  (cytoplasm)
   Genes: 1001717.3.3998.peg or 1001717.3.935.peg

6. pyridoxine 5-phosphate oxidase (anaerboic, EC 1.4.3.5
   Nicotinamide adenine dinucleotide + Pyridoxine 5-phosphate => proton + Nicotinamide adenine dinucleotide - reduced + Pyridoxal 5-phosphate  (cytoplasm)

7. Pyridoxine biosynthesis glutamine amidotransferase, EC 2.4.2.-
   Glyceraldehyde 3-phosphate + L-glutamine + D-ribulose 5-phosphate(2-) => L-glutamate + 3 Water + proton + hydrogenphosphate + Pyridoxal 5-phosphate  (cytoplasm)
   Genes: HJ95_RS11275 or HJ95_RS11265

8. Pyridoxamine 5-Phosphate Oxidase, EC 1.4.3.5
   Water + O2 + Pyridoxamine 5-phosphate => Hydrogen peroxide + Ammonium + Pyridoxal 5-phosphate  (cytoplasm)
   Genes: HJ95_RS21085 or HJ95_RS06390 or HJ95_RS05365

Genes: HJ95_RS18620, 1001717.3.2867.peg, 1001717.3.930.peg, 1001717.3.3998.peg, 1001717.3.935.peg, 1001717.3.3466_4.peg, 1001717.3.4601_4.peg, 1001717.3.4679_4.peg, HJ95_RS11275, HJ95_RS11265, HJ95_RS21085, HJ95_RS06390, HJ95_RS05365

Subsystem: Vitamin B6 metabolism